Vitamin B6 metabolism in Lactiplantibacillus pentosus
Subsystem of Lactobacillus pentosus strain RI-031 (Tjmoutinho/Lactobacillus), a genome-scale metabolic model of Lactiplantibacillus pentosus. It holds 7 reactions and 4 genes.
The model file names no subsystems; reactions are grouped by the subsystem or pathway that their identifiers have in BiGG, VMH, KEGG or MetaCyc, so a group may be only a fragment of its pathway.

1. D-erythrose 4-phosphate:NAD+ oxidoreductase, EC 1.2.1.72
   H2O + NAD + D-Erythrose4-phosphate -> NADH + 2 H+ + 4-Phosphoerythronate  (cytosol)
   Genes: 1589_._20_._peg_._180

2. ATP:pyridoxal 5'-phosphotransferase, EC 2.7.1.35
   ATP + Pyridoxal <-> ADP + Pyridoxal phosphate + H+  (cytosol)
   Genes: 1589_._20_._peg_._2108

3. O-Phospho-4-hydroxy-L-threonine phospho-lyase (adding water), EC 4.2.3.1
   H2O + 4-(Phosphonooxy)-threonine -> Phosphate + 4-Hydroxy-L-threonine  (cytosol)
   Genes: 1589_._20_._peg_._2366

4. ATP:pyridoxine 5'-phosphotransferase, EC 2.7.1.-, 2.7.1.35
   ATP + Pyridoxol <-> ADP + H+ + Pyridoxine phosphate  (cytosol)
   Genes: 1589_._20_._peg_._2108

5. ATP:pyridoxal 5'-phosphotransferase, EC 2.7.1.35
   ATP + PM <-> ADP + H+ + Pyridoxamine phosphate  (cytosol)
   Genes: 1589_._20_._peg_._2108

6. O-Phospho-4-hydroxy-L-threonine:2-oxoglutarate aminotransferase, EC 2.6.1.52
   2-Oxoglutarate + 4-(Phosphonooxy)-threonine <-> L-Glutamate + 2-Oxo-3-hydroxy-4-phosphobutanoate  (cytosol)
   Genes: 1589_._20_._peg_._1385

7. Pyridoxal 5-phosphate synthase
   L-Glutamine + Glyceraldehyde3-phosphate + D-Ribulose5-phosphate -> 3 H2O + Phosphate + Pyridoxal phosphate + L-Glutamate + H+  (cytosol)